AGORA2 Streptococcus agalactiae GB00614: Fatty acid biosynthesis
Organism: Streptococcus agalactiae GB00614
3 reactions and 1 gene.

1. 3-Hydroxy-OPC4-CoA :NAD+ Oxidoreductase
   3-Hydroxy-OPC4-CoA + NAD+ <-> 3-Oxo-OPC4-CoA + H+ + NADH  (cytosol)
   Genes: SAG0333_RS112560

2. 3-Hydroxy-OPC6-CoA:NAD+ Oxidoreductase
   3-Hydroxy-OPC6-CoA + NAD+ <-> 3-Oxo-OPC6-CoA + H+ + NADH  (cytosol)
   Genes: SAG0333_RS112560

3. 3-Hydroxy-OPC8-CoA:NAD+ Oxidoreductase
   3-Hydroxy-OPC8-CoA + NAD+ <-> 3-Oxo-OPC8-CoA + H+ + NADH  (cytosol)
   Genes: SAG0333_RS112560